Mergem of iBsu1103 translated to bigg (mergem v1.1.0) (felipeg210303/GEMcompare): Reactions with no subsystem (part 2 of 10)
Organism: an organism or community that the file does not name
1681 reactions and 1108 genes.

325. (S)-3-Hydroxybutanoyl-CoA:NAD+ oxidoreductase (R_HACD1i), EC 1.1.1.35
   NAD+_C21H26N7O14P2 + (S)-3-Hydroxybutanoyl-CoA_C25H39N7O18P3S ⇌ NADH_C21H27N7O14P2 + H+_H + Acetoacetyl-CoA_C25H37N7O18P3S  (cytosol)
   Genes: peg.3289

326. Succinyl-CoA:3-oxo-acid CoA-transferase (OCOAT1), EC 2.8.3.5
   Succinyl-CoA_C25H36N7O19P3S + Acetoacetate_C4H5O3 ⇌ Succinate_C4H4O4 + Acetoacetyl-CoA_C25H37N7O18P3S  (cytosol)
   Genes: peg.3903 and peg.3904

327. (S)-3-Hydroxy-3-methylglutaryl-CoA acetoacetyl-CoA-lyase (MHGS), EC 2.3.3.10
   H2O_H2O + Acetyl-CoA_C23H35N7O17P3S + Acetoacetyl-CoA_C25H37N7O18P3S → CoA_C21H33N7O16P3S + H+_H + (S)-3-Hydroxy-3-methylglutaryl-CoA_C27H40N7O20P3S  (cytosol)
   Genes: peg.1717

328. 2-methylpropionyl-CoA:[acyl-carrier-protein] transferase (rxn05408), EC 2.3.1.0
   2-Methylpropanoyl-CoA_C25H39N7O17P3S + Acyl-carrier protein ⇌ CoA_C21H33N7O16P3S + isobutyryl-ACP  (cytosol)
   Genes: peg.1592

329. 3-methylbutanoyl-CoA:[acyl-carrier-protein] transferase (rxn05383), EC 2.3.1.0
   3-Methylbutanoyl-CoA_C26H41N7O17P3S + Acyl-carrier protein ⇌ CoA_C21H33N7O16P3S + isovaleryl-ACP  (cytosol)
   Genes: peg.1592

330. fatty-acid--CoA ligase (octadecanoate) (FACOAL180), EC 6.2.1.3
   ATP_C10H13N5O13P3 + CoA_C21H33N7O16P3S + H+_H + Octadecanoic acid → Pyrophosphate_H2O7P2 + AMP_C10H13N5O7P + Stearoyl-CoA_C39H67N7O17P3S  (cytosol)
   Genes: peg.1027 or peg.2859 or peg.1829 or peg.1036 or peg.1720 or peg.417

331. rxn07585, EC 2.7.7.63
   Lipoyl-AMP_C18H25N5O8PS2 + Apoprotein ⇌ AMP_C10H13N5O7P + H+_H + Protein N6-(lipoyl)lysine  (cytosol)
   Genes: peg.2457

332. ATP:GTP 3'-pyrophosphotransferase (R_GTPDPK_1), EC 2.7.6.5
   ATP_C10H13N5O13P3 + GTP_C10H13N5O14P3 ⇌ AMP_C10H13N5O7P + Guanosine_3'-diphosphate 5'-triphosphate_C10H13N5O20P5  (cytosol)
   Genes: peg.1161 or peg.2763

333. L-Citrulline:L-aspartate ligase (AMP-forming) (ARGSS), EC 6.3.4.5
   ATP_C10H13N5O13P3 + L-Aspartate_C4H6NO4 + L-Citrulline_C6H13N3O3 ⇌ Pyrophosphate_H2O7P2 + AMP_C10H13N5O7P + N-(L-Arginino)succinate_C10H17N4O6  (cytosol)
   Genes: peg.2948

334. ATP:thiamin pyrophosphotransferase (TMDPK), EC 2.7.6.2
   ATP_C10H13N5O13P3 + Thiamin_C12H17N4OS ⇌ AMP_C10H13N5O7P + Thiamin diphosphate  (cytosol)
   Genes: peg.1582

335. Adenosine 5'-monophosphate phosphohydrolase (NTD7e), EC 3.1.3.5
   H2O_H2O + AMP_C10H13N5O7P → Orthophosphate_HO4P + H+_H + Adenosine_C10H13N5O4  (cytosol)
   Genes: peg.784 or peg.733

336. ADNt2r (ADNt2pp)
   H+_H [extracellular] + Adenosine_C10H13N5O4 [extracellular] ⇌ H+_H [cytosol] + Adenosine_C10H13N5O4 [cytosol]
   Genes: peg.3876 or peg.3654

337. Adenosine:orthophosphate ribosyltransferase (R_PUNP1m), EC 2.4.2.1
   Orthophosphate_HO4P + H+_H + Adenosine_C10H13N5O4 ⇌ Adenine_C5H5N5 + alpha-D-Ribose 1-phosphate  (cytosol)
   Genes: peg.2354 or peg.1967

338. S-Adenosyl-L-homocysteine homocysteinylribohydrolase (AHCYSNS), EC 3.2.2.9
   H2O_H2O + S-Adenosyl-L-homocysteine_C14H20N6O5S ⇌ Adenine_C5H5N5 + S-Ribosyl-L-homocysteine_C9H17NO6S  (cytosol)
   Genes: peg.2730

339. Adenine aminohydrolase (add), EC 3.5.4.2
   H2O_H2O + H+_H + Adenine_C5H5N5 → NH3_H4N + Hypoxanthine_C5H4N4O  (cytosol)
   Genes: peg.1454 or peg.657

340. Deoxyinosine:orthophosphate ribosyltransferase (PUNP6_c), EC 2.4.2.1
   Orthophosphate_HO4P + H+_H + Deoxyinosine_C10H12N4O4 ⇌ Hypoxanthine_C5H4N4O + 2-Deoxy-D-ribose 1-phosphate  (cytosol)
   Genes: peg.2354 or peg.1967

341. Deoxyguanosine:orthophosphate ribosyltransferase (PUNP4), EC 2.4.2.1
   Guanine_C5H5N5O + 2-Deoxy-D-ribose 1-phosphate → Orthophosphate_HO4P + H+_H + Deoxyguanosine_C10H13N5O4  (cytosol)
   Genes: peg.2354 or peg.1967

342. dGTP triphosphohydrolase (ntptp1), EC 3.1.5.1
   H2O_H2O + dGTP_C10H13N5O13P3 ⇌ H+_H + Deoxyguanosine_C10H13N5O4 + Triphosphate_HO10P3  (cytosol)
   Genes: peg.3766 or peg.578

343. Tetradecanoyl-[acyl-carrier protein]:malonyl-CoA (rxn05323), EC 1.3.1.9
   NADH_C21H27N7O14P2 + H+_H + trans-Tetradec-2-enoyl-[acp]_C25H45N2O8PRS → NAD+_C21H26N7O14P2 + Tetradecanoyl-[acp]_C25H47N2O8PRS  (cytosol)
   Genes: peg.1173 or peg.2682

344. Tetradecanoyl-[acyl-carrier protein]:malonyl-[acyl-carrier-protein] (rxn05344), EC 2.3.1.41
   H+_H + Tetradecanoyl-[acp]_C25H47N2O8PRS + Malonyl-[acyl-carrier protein] → CO2_CO2 + 3-Oxohexadecanoyl-[acp]_C27H49N2O9PRS + Acyl-carrier protein  (cytosol)
   Genes: (peg.1134 and peg.1135) or (peg.1017 and peg.1135)

345. (3R)-3-Hydroxypalmitoyl-[acyl-carrier-protein]:NADP+ oxidoreductase (R_3OAR160), EC 1.1.1.100
   NADP+_C21H26N7O17P3 + (3R)-3-Hydroxypalmitoyl-[acyl-carrier protein] ⇌ NADPH_C21H27N7O17P3 + H+_H + 3-Oxohexadecanoyl-[acp]_C27H49N2O9PRS  (cytosol)
   Genes: peg.1593

346. Trimetaphosphate transport in via proton symport (rxn05722)
   H+_H [extracellular] + Thiamin monophosphate [extracellular] ⇌ H+_H [cytosol] + Thiamin monophosphate [cytosol]
   Genes: BIOLOGIN or OPEN or PROBLEM

347. Butanoyl-CoA:(acceptor) 2,3-oxidoreductase (ACOAD1), EC 1.3.1.44
   NADH_C21H27N7O14P2 + H+_H + Crotonoyl-CoA_C25H37N7O17P3S → NAD+_C21H26N7O14P2 + Butanoyl-CoA_C25H39N7O17P3S  (cytosol)
   Genes: peg.3724 or peg.3287 or peg.452

348. Butanoyl-CoA:acetate CoA-transferase (butct), EC 2.8.3.8
   Acetate_C2H3O2 + Butanoyl-CoA_C25H39N7O17P3S ⇌ Acetyl-CoA_C23H35N7O17P3S + Butanoic acid  (cytosol)
   Genes: peg.1976 and peg.1977

349. Acetyl-CoA:maltose O-acetyltransferase (MALTATr), EC 2.3.1.79
   Acetyl-CoA_C23H35N7O17P3S + Maltose_C12H22O11 → CoA_C21H33N7O16P3S + Acetyl-maltose_C14H24O12  (cytosol)
   Genes: peg.4091

350. Hexanoyl-CoA:acetyl-CoA C-acyltransferase (R_ACACT3r), EC 2.3.1.16
   Acetyl-CoA_C23H35N7O17P3S + Hexanoyl-CoA_C27H43N7O17P3S ⇌ CoA_C21H33N7O16P3S + 3-Oxooctanoyl-CoA_C29H45N7O18P3S  (cytosol)
   Genes: peg.3288 or peg.1035 or peg.2421

351. 2-Methyl-3-oxopropanoate:NAD+ oxidoreductase (CoA-propanoylating) (MMSAD_m), EC 1.2.1.27
   NAD+_C21H26N7O14P2 + CoA_C21H33N7O16P3S + 2-Methyl-3-oxopropanoate_C4H5O3 ⇌ NADH_C21H27N7O14P2 + CO2_CO2 + Propanoyl-CoA_C24H37N7O17P3S  (cytosol)
   Genes: peg.3981

352. anteisoheptadecanoyl-phosphatidylserine decarboxylase (rxn10233), EC 4.1.1.65
   2 H+_H + Dianteisoheptadecanoylphosphatidylserine ⇌ CO2_CO2 + Dianteisoheptadecanoylphosphatidylethanolamine  (cytosol)
   Genes: peg.230

353. Phosphatidylserine decarboxylase (n-C16:0) (PSD160), EC 4.1.1.65
   2 H+_H + phosphatidylserine dihexadecanoyl ⇌ CO2_CO2 + phosphatidylethanolamine dihexadecanoyl  (cytosol)
   Genes: peg.230

354. 3-Oxopropanoate:NAD+ oxidoreductase (decarboxylating, (R_MMSAD3), EC 1.2.1.18
   NAD+_C21H26N7O14P2 + CoA_C21H33N7O16P3S + 3-Oxopropanoate_C3H3O3 ⇌ NADH_C21H27N7O14P2 + CO2_CO2 + Acetyl-CoA_C23H35N7O17P3S  (cytosol)
   Genes: peg.3981

355. 3-Carboxy-3-hydroxy-4-methylpentanoate 3-methyl-2-oxobutanoate-lyase (ippsm), EC 2.3.3.13
   H2O_H2O + Acetyl-CoA_C23H35N7O17P3S + 3-Methyl-2-oxobutanoic acid → CoA_C21H33N7O16P3S + H+_H + (2S)-2-Isopropylmalate_C7H10O5  (cytosol)
   Genes: peg.2831

356. 2-Isopropylmalate hydro-lyase (imphl_1_h), EC 4.2.1.33
   (2S)-2-Isopropylmalate_C7H10O5 ⇌ H2O_H2O + 2-Isopropylmaleate_C7H8O4  (cytosol)
   Genes: peg.2829 or peg.2828

357. 3-Isopropylmalate hydro-lyase (IMDHT_3c2hmp), EC 4.2.1.33
   (2R,3S)-3-Isopropylmalate_C7H10O5 ⇌ H2O_H2O + 2-Isopropylmaleate_C7H8O4  (cytosol)
   Genes: peg.2828 and peg.2829

358. 11-methyl-3-hydroxy-dodecanoyl-ACP hydro-lyase (rxn05398), EC 4.2.1.0
   11-methyl-3-hydroxy-dodecanoyl-ACP ⇌ H2O_H2O + 11-methyl-trans-dodec-2-enoyl-ACP  (cytosol)
   Genes: peg.3644

359. 11-methyl-trans-dodec-2-enoyl-ACP:NAD+ oxidoreductase (A-specific) (rxn05442), EC 1.3.1.0
   NADH_C21H27N7O14P2 + H+_H + 11-methyl-trans-dodec-2-enoyl-ACP → NAD+_C21H26N7O14P2 + 11-methyl-dodecanoyl-ACP  (cytosol)
   Genes: peg.1173 or peg.2682

360. 11-methyl-dodecanoyl-ACP:malonyl-[acyl-carrier-protein] C-acyltransferase (decarboxylating) (rxn05400), EC 2.3.1.0
   H+_H + Malonyl-[acyl-carrier protein] + 11-methyl-dodecanoyl-ACP → CO2_CO2 + Acyl-carrier protein + 13-methyl-3-oxo-tetra-decanoyl-ACP  (cytosol)
   Genes: (peg.1134 and peg.1135) or (peg.1017 and peg.1135)

361. 14-methyl-pentadecanoyl-ACP:[acyl-carrier-protein] transferase (rxn05456), EC 2.3.1.0
   CoA_C21H33N7O16P3S + 14-methyl-pentadecanoyl-ACP ⇌ fa6coa + Acyl-carrier protein  (cytosol)
   Genes: peg.1592

362. 12-methyl-tridecanoyl-ACP:[acyl-carrier-protein] transferase (rxn05455), EC 2.3.1.0
   CoA_C21H33N7O16P3S + 12-methyl-tridecanoyl-ACP ⇌ fa1coa + Acyl-carrier protein  (cytosol)
   Genes: peg.1592

363. acetyl-CoA:[acyl-carrier-protein] S-acetyltransferase (ACOATA_1), EC 2.3.1.38
   Acetyl-CoA_C23H35N7O17P3S + Acyl-carrier protein ⇌ CoA_C21H33N7O16P3S + Acetyl-[acyl-carrier protein]  (cytosol)
   Genes: (peg.1134 and peg.1135) or (peg.1017 and peg.1135)

364. Acyl-[acyl-carrier-protein]:malonyl-[acyl-carrier-protein] (kas14_1), EC 2.3.1.41
   H+_H + Malonyl-[acyl-carrier protein] + Acetyl-[acyl-carrier protein] → CO2_CO2 + Acetoacetyl-[acp]_C15H25N2O9PRS + Acyl-carrier protein  (cytosol)
   Genes: (peg.1134 and peg.1135) or (peg.1017 and peg.1135)

365. hexadecanoyl-ACP:[acyl-carrier-protein] transferase (rxn05458), EC 2.3.1.2
   CoA_C21H33N7O16P3S + Hexadecanoyl-[acp]_C27H51N2O8PRS ⇌ Palmitoyl-CoA_C37H63N7O17P3S + Acyl-carrier protein  (cytosol)
   Genes: peg.1592

366. 13-methyl-tetra-decanoyl-ACP:[acyl-carrier-protein] transferase (rxn05453), EC 2.3.1.0
   CoA_C21H33N7O16P3S + 13-methyl-tetra-decanoyl-ACP ⇌ fa3coa + Acyl-carrier protein  (cytosol)
   Genes: peg.1592

367. 12-methyl-tetra-decanoyl-ACP:[acyl-carrier-protein] transferase (rxn05451), EC 2.3.1.0
   CoA_C21H33N7O16P3S + 12-methyl-tetra-decanoyl-ACP ⇌ fa4coa + Acyl-carrier protein  (cytosol)
   Genes: peg.1592

368. 2-methylbutanoyl-CoA:[acyl-carrier-protein] transferase (rxn05358), EC 2.3.1.0
   2-Methylbutanoyl-CoA_C26H41N7O17P3S + Acyl-carrier protein ⇌ CoA_C21H33N7O16P3S + 2-methylbutyryl-ACP  (cytosol)
   Genes: peg.1592

369. FACOAL140(ISO) (rxn05247), EC 6.2.1.3
   ATP_C10H13N5O13P3 + CoA_C21H33N7O16P3S + H+_H + fa1_C14H27O2 → Pyrophosphate_H2O7P2 + AMP_C10H13N5O7P + fa1coa  (cytosol)
   Genes: peg.1027 or peg.2859 or peg.1829 or peg.1036 or peg.1720 or peg.417

370. AMP transport in/out via proton symport (ampt6)
   AMP_C10H13N5O7P [extracellular] + H+_H [extracellular] ⇌ AMP_C10H13N5O7P [cytosol] + H+_H [cytosol]
   Genes: BIOLOGIN or OPEN or PROBLEM

371. Xanthosine-5'-phosphate:ammonia ligase (AMP-forming) (gmpsm), EC 6.3.4.1
   ATP_C10H13N5O13P3 + NH3_H4N + Xanthosine 5'-phosphate ⇌ Pyrophosphate_H2O7P2 + AMP_C10H13N5O7P + H+_H + GMP_C10H13N5O8P  (cytosol)
   Genes: GROWMATCH

372. Biomass (bio00006)
   105 H2O_H2O + 105.003 ATP_C10H13N5O13P3 + 0.01822 NAD+_C21H26N7O14P2 + 0.0002367 NADPH_C21H27N7O17P3 + 0.001053 NADP+_C21H26N7O17P3 + 0.000127618 CoA_C21H33N7O16P3S + 0.0008548 Pyrophosphate_H2O7P2 + 0.005253 AMP_C10H13N5O7P + 0.0002215 GDP_C10H13N5O11P2 + 0.0004883 GTP_C10H13N5O14P3 + 0.001153 CMP_C9H13N3O8P + 0.0006105 CTP_C9H13N3O14P3 + 0.002983 Calcium_Ca + 0.0002924 CDP_C9H13N3O11P2 + 0.0005939 GMP_C10H13N5O8P + 0.000206831 10-Formyltetrahydrofolate_C20H21N7O7 + 0.6576 Potassium_K + 0.09474 Magnesium_Mg + 0.003209 Fe3+_Fe + 0.00014977 mql7 + 0.026 DNA_C15H23O13P2R3 + 0.0655 mRNA + 0.5284 Protein + 0.000273109 Acyl-carrier protein + 0.2242 Cell wall of B. subtilis + 0.0304 Lipoteichoic acid content + 0.076 Lipid composition of B. subtilis → 104.997 ADP_C10H13N5O10P2 + 104.987 Orthophosphate_HO4P + Biomass + 0.000273109 Apo-[acyl-carrier-protein]_HOR  (cytosol)
   Genes: MANUAL or OPEN or PROBLEM

373. CoA:apo-[acyl-carrier-protein] pantetheinephosphotransferase (R_ACPS1c), EC 2.7.8.7
   CoA_C21H33N7O16P3S + Apo-[acyl-carrier-protein]_HOR ⇌ Adenosine 3',5'-bisphosphate + Acyl-carrier protein  (cytosol)
   Genes: peg.462 and peg.1594

374. tetradecanoyl-ACP:[acyl-carrier-protein] transferase (rxn05457), EC 2.3.1.1
   CoA_C21H33N7O16P3S + Tetradecanoyl-[acp]_C25H47N2O8PRS ⇌ Tetradecanoyl-CoA_C35H59N7O17P3S + Acyl-carrier protein  (cytosol)
   Genes: peg.1592

375. malonyl-ACP:[acyl-carrier-protein] transferase (MCOATA), EC 2.3.1.0
   Malonyl-CoA_C24H34N7O19P3S + Acyl-carrier protein ⇌ CoA_C21H33N7O16P3S + Malonyl-[acyl-carrier protein]  (cytosol)
   Genes: peg.1592

376. methylmalonate-semialdehyde dehydrogenase (propanol) (MMSAD2), EC 1.2.1.27
   NAD+_C21H26N7O14P2 + CoA_C21H33N7O16P3S + Propanal_C3H6O ⇌ NADH_C21H27N7O14P2 + H+_H + Propanoyl-CoA_C24H37N7O17P3S  (cytosol)
   Genes: peg.3981

377. L-Fucose transport in via proton symport (R_FUCtpp)
   H+_H [extracellular] + 6-Deoxy-L-galactose_C6H12O5 [extracellular] ⇌ H+_H [cytosol] + 6-Deoxy-L-galactose_C6H12O5 [cytosol]
   Genes: BIOLOGIN or OPEN or PROBLEM

378. MAN6P transport in/out via proton symport (R_MAN6Pt6)
   H+_H [extracellular] + D-Mannose 6-phosphate [extracellular] ⇌ H+_H [cytosol] + D-Mannose 6-phosphate [cytosol]
   Genes: BIOLOGIN or OPEN or PROBLEM

379. 2,5-dioxopentanoate:NADP+ 5-oxidoreductase (DOPDH), EC 1.2.1.26
   H2O_H2O + NADP+_C21H26N7O17P3 + 2,5-Dioxopentanoate_C5H5O4 ⇌ NADPH_C21H27N7O17P3 + 2-Oxoglutarate_C5H4O5 + 2 H+_H  (cytosol)
   Genes: peg.248

380. 4-Hydroxy-L-glutamate:2-oxoglutarate aminotransferase (R_EHGLATp), EC 2.6.1.23
   2-Oxoglutarate_C5H4O5 + 4-Hydroxy-L-glutamate_C5H8NO5 ⇌ L-Glutamate_C5H8NO4 + 4-Hydroxy-2-oxoglutarate_C5H4O6  (cytosol)
   Genes: peg.3775 or peg.2241

381. 4-Hydroxy-2-oxoglutarate glyoxylate-lyase (ddpgam), EC 4.1.3.16
   4-Hydroxy-2-oxoglutarate_C5H4O6 ⇌ Pyruvate_C3H3O3 + Glyoxylate_C2HO3  (cytosol)
   Genes: peg.2215

382. glyoxylate transport in via proton symport (GLXt2)
   Glyoxylate_C2HO3 [extracellular] + H+_H [extracellular] ⇌ Glyoxylate_C2HO3 [cytosol] + H+_H [cytosol]
   Genes: BIOLOGIN or OPEN or PROBLEM

383. aldehyde dehydrogenase (glyoxylate, NAD) (R_GLXO1)
   H2O_H2O + NAD+_C21H26N7O14P2 + Glyoxylate_C2HO3 ⇌ NADH_C21H27N7O14P2 + 2 H+_H + Oxalate_C2O4  (cytosol)
   Genes: peg.1936 or peg.3888 or peg.3991 or peg.735 or peg.3801

384. Phosphoenolpyruvate:3-phosphoshikimate (pscvt_1), EC 2.5.1.19
   Phosphoenolpyruvate_C3H3O6P + Shikimate 3-phosphate ⇌ Orthophosphate_HO4P + H+_H + 5-O-(1-Carboxyvinyl)-3-phosphoshikimate_C10H10O10P  (cytosol)
   Genes: peg.2264

385. 5-O-(1-Carboxyvinyl)-3-phosphoshikimate phosphate-lyase (R_CHORS_1), EC 4.2.3.5
   5-O-(1-Carboxyvinyl)-3-phosphoshikimate_C10H10O10P → Orthophosphate_HO4P + H+_H + Chorismate_C10H8O6  (cytosol)
   Genes: peg.2275

386. Chorismate hydroxymutase (R_ICHORS), EC 5.4.4.2
   Chorismate_C10H8O6 ⇌ Isochorismate_C10H8O6  (cytosol)
   Genes: peg.3086 or peg.3205

387. rxn04454 (R_SALSYN), EC 4.1.99.-
   Isochorismate_C10H8O6 → Pyruvate_C3H3O3 + Salicylate_C7H5O3  (cytosol)
   Genes: peg.1395

388. 1-Deoxy-D-xylulose-5-phosphate pyruvate-lyase (carboxylating) (dxps), EC 2.2.1.7
   Pyruvate_C3H3O3 + H+_H + D-Glyceraldehyde 3-phosphate → CO2_CO2 + 1-Deoxy-D-xylulose 5-phosphate  (cytosol)
   Genes: peg.2431

389. isoheptadecanoyl-phosphatidylserine decarboxylase (rxn10232), EC 4.1.1.65
   2 H+_H + Diisoheptadecanoylphosphatidylserine ⇌ CO2_CO2 + Diisoheptadecanoylphosphatidylethanolamine  (cytosol)
   Genes: peg.230

390. Uroporphyrinogen-III carboxy-lyase (UPPDC1), EC 4.1.1.37
   4 H+_H + Uroporphyrinogen III ⇌ 4 CO2_CO2 + Coproporphyrinogen III  (cytosol)
   Genes: peg.1012

391. Phosphatidylserine decarboxylase (n-C18:0) (PSD180), EC 4.1.1.65
   2 H+_H + phosphatidylserine dioctadecanoyl ⇌ CO2_CO2 + phosphatidylethanolamine dioctadecanoyl  (cytosol)
   Genes: peg.230

392. isohexadecanoyl-phosphatidylserine decarboxylase (rxn10237), EC 4.1.1.65
   2 H+_H + Diisohexadecanoylphosphatidylserine ⇌ CO2_CO2 + Diisohexadecanoylphosphatidylethanolamine  (cytosol)
   Genes: peg.230

393. carbamate hydro-lyase (R_CBMD), EC 4.2.1.104
   2 H+_H + Carbamate_CH2NO2 ⇌ CO2_CO2 + NH3_H4N  (cytosol)
   Genes: none (spontaneous)

394. Carbonic acid hydro-lyase (HCO3E), EC 4.2.1.1
   H+_H + HCO3-_CHO3 ⇌ H2O_H2O + CO2_CO2  (cytosol)
   Genes: peg.3072 or peg.3473

395. isopentadecanoyl-phosphatidylserine decarboxylase (rxn10235), EC 4.1.1.65
   2 H+_H + Diisopentadecanoylphosphatidylserine ⇌ CO2_CO2 + Diisopentadecanoylphosphatidylethanolamine  (cytosol)
   Genes: peg.230

396. isotetradecanoyl-phosphatidylserine decarboxylase (rxn10234), EC 4.1.1.65
   2 H+_H + Diisotetradecanoylphosphatidylserine ⇌ CO2_CO2 + Diisotetradecanoylphosphatidylethanolamine  (cytosol)
   Genes: peg.230

397. CO2 transport via diffusion (R_CO2tpp)
   CO2_CO2 [extracellular] ⇌ CO2_CO2 [cytosol]
   Genes: none (spontaneous)

398. 7,8-Diaminononanoate:carbon-dioxide cyclo-ligase (R_DBTS_m), EC 6.3.3.3
   ATP_C10H13N5O13P3 + CO2_CO2 + 7,8-Diaminononanoate_C9H21N2O2 → ADP_C10H13N5O10P2 + Orthophosphate_HO4P + 3 H+_H + Dethiobiotin_C10H17N2O3  (cytosol)
   Genes: peg.3024

399. ATP:D-ribulose 5-phosphotransferase (RBK_Dr), EC 2.7.1.16
   ATP_C10H13N5O13P3 + D-Ribulose_C5H10O5 ⇌ ADP_C10H13N5O10P2 + D-Ribulose 5-phosphate  (cytosol)
   Genes: peg.2882

400. ATP:L-rhamnulose 1-phosphotransferase (rxn01390), EC 2.7.1.5
   ATP_C10H13N5O13P3 + L-Xylulose_C5H10O5 ⇌ ADP_C10H13N5O10P2 + L-Xylulose 1-phosphate  (cytosol)
   Genes: peg.3123

401. ATP:nucleoside-diphosphate phosphatransferase (ndpk8m), EC 2.7.4.6
   ATP_C10H13N5O13P3 + dADP_C10H13N5O9P2 ⇌ ADP_C10H13N5O10P2 + dATP_C10H13N5O12P3  (cytosol)
   Genes: peg.2277

402. isoheptadecanoyl-Diacylglycerol kinase (rxn10253), EC 2.7.1.107
   ATP_C10H13N5O13P3 + 1,2-Diisoheptadecanoyl-sn-glycerol ⇌ ADP_C10H13N5O10P2 + 1,2-diisoheptadecanoyl-sn-glycerol 3-phosphate  (cytosol)
   Genes: peg.2534

403. ATP:deoxyadenosine 5'-phosphotransferase (dadnkn), EC 2.7.1.76
   ATP_C10H13N5O13P3 + Deoxyadenosine_C10H13N5O3 ⇌ ADP_C10H13N5O10P2 + dAMP_C10H13N5O6P  (cytosol)
   Genes: peg.14 or peg.15

404. ATP:L-rhamnulose 1-phosphotransferase (R_RMK), EC 2.7.1.5
   ATP_C10H13N5O13P3 + L-Rhamnulose_C6H12O5 ⇌ ADP_C10H13N5O10P2 + L-Rhamnulose 1-phosphate  (cytosol)
   Genes: peg.3123

405. ATP:L-aspartate 4-phosphotransferase (ASPK), EC 2.7.2.4
   ATP_C10H13N5O13P3 + L-Aspartate_C4H6NO4 + H+_H ⇌ ADP_C10H13N5O10P2 + 4-Phospho-L-aspartate_C4H7NO7P  (cytosol)
   Genes: peg.1679 or peg.2850 or peg.380

406. L-Aspartate-4-semialdehyde:NADP+ oxidoreductase (phosphorylating) (R_ASADH), EC 1.2.1.11
   NADPH_C21H27N7O17P3 + 4-Phospho-L-aspartate_C4H7NO7P → NADP+_C21H26N7O17P3 + Orthophosphate_HO4P + L-Aspartate 4-semialdehyde  (cytosol)
   Genes: peg.1678

407. L-Homoserine:NADP+ oxidoreductase (R_HSDH), EC 1.1.1.3
   NADP+_C21H26N7O17P3 + L-Homoserine_C4H9NO3 ⇌ NADPH_C21H27N7O17P3 + H+_H + L-Aspartate 4-semialdehyde  (cytosol)
   Genes: peg.3232

408. L-Homoserine:NAD+ oxidoreductase (HSDH_h), EC 1.1.1.3
   NAD+_C21H26N7O14P2 + L-Homoserine_C4H9NO3 ⇌ NADH_C21H27N7O14P2 + H+_H + L-Aspartate 4-semialdehyde  (cytosol)
   Genes: peg.3232

409. L-Aspartate-4-semialdehyde hydro-lyase (adding pyruvate and (dhdps), EC 4.2.1.52
   Pyruvate_C3H3O3 + L-Aspartate 4-semialdehyde → 2 H2O_H2O + H+_H + L-2,3-Dihydrodipicolinate_C7H5NO4  (cytosol)
   Genes: peg.1680

410. Dipicolinate synthase (R_26DPAi), EC 1.3.1
   NAD+_C21H26N7O14P2 + L-2,3-Dihydrodipicolinate_C7H5NO4 ⇌ NADH_C21H27N7O14P2 + H+_H + Dipicolinate_C7H3NO4  (cytosol)
   Genes: peg.1676 or peg.1677

411. (R,R)-Butane-2,3-diol:NAD+ oxidoreductase (rxn02112), EC 1.1.1.4
   NAD+_C21H26N7O14P2 + (R,R)-Butane-2,3-diol_C4H10O2 ⇌ NADH_C21H27N7O14P2 + H+_H + Acetoin_C4H8O2  (cytosol)
   Genes: peg.624

412. Isocitrate:NADP+ oxidoreductase (decarboxylating) (r0423), EC 1.1.1.42
   NADP+_C21H26N7O17P3 + Isocitrate_C6H5O7 ⇌ NADPH_C21H27N7O17P3 + H+_H + Oxalosuccinate_C6H3O7  (cytosol)
   Genes: peg.2916

413. Oxalosuccinate:NADP+ oxidoreductase (decarboxylating) (osuccl), EC 1.1.1.42
   H+_H + Oxalosuccinate_C6H3O7 → CO2_CO2 + 2-Oxoglutarate_C5H4O5  (cytosol)
   Genes: peg.2916

414. 3-Phosphoserine:2-oxoglutarate aminotransferase (R_PSAT_m), EC 2.6.1.52
   2-Oxoglutarate_C5H4O5 + phosphoserine_C3H7NO6P ⇌ L-Glutamate_C5H8NO4 + 3-Phosphonooxypyruvate_C3H3O7P  (cytosol)
   Genes: peg.1002

415. 3-Phospho-D-glycerate:NAD+ 2-oxidoreductase (PGCDr), EC 1.1.1.95
   NAD+_C21H26N7O14P2 + 3-Phospho-D-glycerate_C3H5O7P ⇌ NADH_C21H27N7O14P2 + H+_H + 3-Phosphonooxypyruvate_C3H3O7P  (cytosol)
   Genes: peg.2311

416. 4-hydroxyphenylacetate,NADH:oxygen oxidoreductase (3-hydroxylating) (hpa3mo), EC 1.14.13.3
   NADH_C21H27N7O14P2 + Oxygen_O2 + H+_H + 4-Hydroxyphenylacetate_C8H7O3 → H2O_H2O + NAD+_C21H26N7O14P2 + 3,4-Dihydroxyphenylacetate_C8H7O4  (cytosol)
   Genes: peg.1865

417. L-Arabinose-ABC transport (rxn05173)
   H2O_H2O [cytosol] + ATP_C10H13N5O13P3 [cytosol] + L-Arabinose [extracellular] → ADP_C10H13N5O10P2 [cytosol] + Orthophosphate_HO4P [cytosol] + H+_H [cytosol] + L-Arabinose [cytosol]
   Genes: (peg.2876 and peg.2877 and peg.2878) or (peg.3030 and peg.3031 and peg.3032) or (peg.3157 and peg.3158 and peg.3159 and peg.3160) or (peg.3261 and peg.3264 and peg.3265 and peg.3266)

418. ATP: 4-(Cytidine 5'-diphospho)-2-C-methyl-D-erythritol (CMK_h), EC 2.7.1.148
   ATP_C10H13N5O13P3 + 4-(Cytidine 5'-diphospho)-2-C-methyl-D-erythritol ⇌ ADP_C10H13N5O10P2 + 2-Phospho-4-(cytidine 5'-diphospho)-2-C-methyl-D-erythritol  (cytosol)
   Genes: peg.46

419. 2-Phospho-4-(cytidine 5'-diphospho)-2-C-methyl-D-erythritol (mecdps), EC 4.6.1.12
   2-Phospho-4-(cytidine 5'-diphospho)-2-C-methyl-D-erythritol ⇌ CMP_C9H13N3O8P + 2-C-Methyl-D-erythritol 2,4-cyclodiphosphate  (cytosol)
   Genes: peg.91

420. (E)-4-hydroxy-3-methylbut-2-en-1-yl-diphosphate:protein-disulfide (hds), EC 1.17.4.3
   2-C-Methyl-D-erythritol 2,4-cyclodiphosphate + Protein dithiol → H2O_H2O + 1-Hydroxy-2-methyl-2-butenyl 4-diphosphate + Protein disulfide  (cytosol)
   Genes: peg.2511

421. isopentenyl-diphosphate:NAD(P)+ oxidoreductase (IPDPS2), EC 1.17.1.2
   NADPH_C21H27N7O17P3 + H+_H + 1-Hydroxy-2-methyl-2-butenyl 4-diphosphate → H2O_H2O + NADP+_C21H26N7O17P3 + Isopentenyl diphosphate  (cytosol)
   Genes: peg.2520

422. Uridine 3'-monophosphate phosphohydrolase (R_3NTD2pp), EC 3.1.3.6
   H2O_H2O + 3'-UMP_C9H12N2O9P → Orthophosphate_HO4P + H+_H + Uridine_C9H12N2O6  (cytosol)
   Genes: peg.784 or peg.733

423. Phosphoenolpyruvate transport in via proton symport (pept6)
   Phosphoenolpyruvate_C3H3O6P [extracellular] + H+_H [extracellular] ⇌ Phosphoenolpyruvate_C3H3O6P [cytosol] + H+_H [cytosol]
   Genes: BIOLOGIN or OPEN or PROBLEM

424. 7-methyl-trans-oct-2-enoyl-ACP:NADP+ oxidoreductase (A-specific) (rxn05391), EC 1.3.1.0
   NADPH_C21H27N7O17P3 + H+_H + 7-methyl-trans-oct-2-enoyl-ACP → NADP+_C21H26N7O17P3 + 7-methyl-octanoyl-ACP  (cytosol)
   Genes: peg.864

425. 7-methyl-octanoyl-ACP:malonyl-[acyl-carrier-protein] C-acyltransferase (decarboxylating) (rxn05392), EC 2.3.1.0
   H+_H + Malonyl-[acyl-carrier protein] + 7-methyl-octanoyl-ACP → CO2_CO2 + Acyl-carrier protein + 9-methyl-3-oxo-decanoyl-ACP  (cytosol)
   Genes: (peg.1134 and peg.1135) or (peg.1017 and peg.1135)

426. 14-methyl-hexa-decanoyl-ACP:[acyl-carrier-protein] transferase (rxn05452), EC 2.3.1.0
   CoA_C21H33N7O16P3S + 14-methyl-hexa-decanoyl-ACP ⇌ fa12coa + Acyl-carrier protein  (cytosol)
   Genes: peg.1592

427. 15-methyl-hexa-decanoyl-ACP:[acyl-carrier-protein] transferase (rxn05454), EC 2.3.1.0
   CoA_C21H33N7O16P3S + 15-methyl-hexa-decanoyl-ACP ⇌ fa11coa + Acyl-carrier protein  (cytosol)
   Genes: peg.1592

428. stearyl-ACP:[acyl-carrier-protein] transferase (rxn05459), EC 2.3.1.3
   CoA_C21H33N7O16P3S + Octodecanoyl-ACP ⇌ Stearoyl-CoA_C39H67N7O17P3S + Acyl-carrier protein  (cytosol)
   Genes: peg.1592

429. stearoyl-1-acylglycerol-3-phosphate O-acyltransferase (rxn10213), EC 2.3.1.51
   Stearoyl-CoA_C39H67N7O17P3S + 1-octadecanoyl-sn-glycerol 3-phosphate → CoA_C21H33N7O16P3S + 1,2-dioctadecanoyl-sn-glycerol 3-phosphate  (cytosol)
   Genes: peg.954

430. Lauroyl-CoA:acetyl-CoA C-acyltransferase (acact6r_1), EC 2.3.1.16
   Acetyl-CoA_C23H35N7O17P3S + Lauroyl-CoA_C33H55N7O17P3S ⇌ CoA_C21H33N7O16P3S + 3-Oxotetradecanoyl-CoA_C35H57N7O18P3S  (cytosol)
   Genes: peg.3288 or peg.1035 or peg.2421

431. (S)-3-Hydroxytetradecanoyl-CoA:NAD+ oxidoreductase (HACD6p), EC 1.1.1.35
   NAD+_C21H26N7O14P2 + (S)-3-Hydroxytetradecanoyl-CoA_C35H59N7O18P3S ⇌ NADH_C21H27N7O14P2 + H+_H + 3-Oxotetradecanoyl-CoA_C35H57N7O18P3S  (cytosol)
   Genes: peg.3289

432. Gentiobiose transport in via proton symport (rxn05699)
   H+_H [extracellular] + Gentiobiose [extracellular] ⇌ H+_H [cytosol] + Gentiobiose [cytosol]
   Genes: BIOLOGIN or OPEN or PROBLEM

433. L-arginine phosphate transport in/out via proton symport (argpt6)
   H+_H [extracellular] + L-Arginine phosphate [extracellular] ⇌ H+_H [cytosol] + L-Arginine phosphate [cytosol]
   Genes: BIOLOGIN or OPEN or PROBLEM

434. ATP:L-arginine N-phosphotransferase (ARGKr), EC 2.7.3.3
   ATP_C10H13N5O13P3 + L-Arginine_C6H15N4O2 ⇌ ADP_C10H13N5O10P2 + H+_H + L-Arginine phosphate  (cytosol)
   Genes: GROWMATCH

435. ATP:nucleoside-diphosphate phosphatransferase (ndpk3n), EC 2.7.4.6
   ATP_C10H13N5O13P3 + CDP_C9H13N3O11P2 ⇌ ADP_C10H13N5O10P2 + CTP_C9H13N3O14P3  (cytosol)
   Genes: peg.2277

436. 3-Methylcrotonoyl-CoA:carbon-dioxide ligase (ADP-forming) (MCCC_m), EC 6.4.1.4
   ATP_C10H13N5O13P3 + HCO3-_CHO3 + 3-Methylcrotonyl-CoA_C26H39N7O17P3S ⇌ ADP_C10H13N5O10P2 + Orthophosphate_HO4P + H+_H + 3-Methylglutaconyl-CoA_C27H38N7O19P3S  (cytosol)
   Genes: peg.1824 and peg.1827 and peg.1828

437. (S)-3-Hydroxy-3-methylglutaryl-CoA hydro-lyase (R_MGCH), EC 4.2.1.18
   (S)-3-Hydroxy-3-methylglutaryl-CoA_C27H40N7O20P3S ⇌ H2O_H2O + 3-Methylglutaconyl-CoA_C27H38N7O19P3S  (cytosol)
   Genes: peg.1825

438. Dipeptide transport via ABC system (met-ala) (METALAtr)
   H2O_H2O [cytosol] + ATP_C10H13N5O13P3 [cytosol] + met-L-ala-L_C8H15N2O3S [extracellular] → ADP_C10H13N5O10P2 [cytosol] + Orthophosphate_HO4P [cytosol] + H+_H [cytosol] + met-L-ala-L_C8H15N2O3S [cytosol]
   Genes: peg.1295 and peg.1296 and peg.1297 and peg.1298

439. ATP:nucleoside-diphosphate phosphatransferase (ndpk4n), EC 2.7.4.6
   ATP_C10H13N5O13P3 + dTDP_C10H14N2O11P2 ⇌ ADP_C10H13N5O10P2 + dTTP_C10H14N2O14P3  (cytosol)
   Genes: peg.2277

440. ATP:adenylylsulfate 3'-phosphotransferase (ADSK), EC 2.7.1.25
   ATP_C10H13N5O13P3 + Adenylyl sulfate ⇌ ADP_C10H13N5O10P2 + 3'-Phosphoadenylyl sulfate  (cytosol)
   Genes: peg.1091 or peg.1562

441. ATP:nucleoside-phosphate phosphotransferase (umpk), EC 2.7.4.4
   ATP_C10H13N5O13P3 + UMP_C9H12N2O9P ⇌ ADP_C10H13N5O10P2 + UDP_C9H12N2O12P2  (cytosol)
   Genes: peg.1654

442. ATP:thymidine 5'-phosphotransferase (TMDK1_1), EC 2.7.1.21
   ATP_C10H13N5O13P3 + Thymidine_C10H14N2O5 ⇌ ADP_C10H13N5O10P2 + dTMP_C10H14N2O8P  (cytosol)
   Genes: peg.3713

443. glycogen synthase (ADPGlc) (rxn08615), EC 2.4.1.21
   ADP-glucose_C16H23N5O15P2 + glycogen(n-1) ⇌ ADP_C10H13N5O10P2 + Glycogen_C30H52O26  (cytosol)
   Genes: peg.3098

444. ATP:acetate phosphotransferase (PPAK), EC 2.7.2.1
   ATP_C10H13N5O13P3 + H+_H + Propanoate_C3H5O2 ⇌ ADP_C10H13N5O10P2 + Propanoyl phosphate  (cytosol)
   Genes: peg.2950

445. Ribonucleotide reductase: ADP (rndr1n), EC 1.17.4.1
   ADP_C10H13N5O10P2 + trdrd_C6H9NO2R2S2 → H2O_H2O + dADP_C10H13N5O9P2 + trdox_C6H7NO2R2S2  (cytosol)
   Genes: peg.1741 and peg.1742 and peg.1743

446. NAD kinase (dATP) (nadk2), EC 2.7.1.23
   NAD+_C21H26N7O14P2 + dATP_C10H13N5O12P3 ⇌ NADP+_C21H26N7O17P3 + dADP_C10H13N5O9P2  (cytosol)
   Genes: peg.1162

447. guanylate kinase (GMP:dATP) (GK2), EC 2.7.4.8
   dATP_C10H13N5O12P3 + GMP_C10H13N5O8P ⇌ GDP_C10H13N5O11P2 + dADP_C10H13N5O9P2  (cytosol)
   Genes: peg.1570

448. dATP:cytidine 5'-phosphotransferase (DACTPP), EC 2.7.1.48
   dATP_C10H13N5O12P3 + Cytidine_C9H13N3O5 ⇌ CMP_C9H13N3O8P + dADP_C10H13N5O9P2  (cytosol)
   Genes: peg.2736

449. GTP:cytidine 5'-phosphotransferase (CYTDK2), EC 2.7.1.48
   GTP_C10H13N5O14P3 + Cytidine_C9H13N3O5 ⇌ GDP_C10H13N5O11P2 + CMP_C9H13N3O8P  (cytosol)
   Genes: peg.2736

450. Phosphatidylglycerol synthase (n-C18:0) (pgsa180), EC 2.7.8.5
   sn-Glycerol 3-phosphate + CDP-1,2-dioctadecanoylglycerol_C48H87N3O15P2 ⇌ CMP_C9H13N3O8P + Phosphatidylglycerophosphate dioctadecanoyl  (cytosol)
   Genes: peg.1695

451. isopentadecanoyl-lipoteichoic acid synthesis (n=24), linked, unsubstituted (rxn10295), EC 2.7.8.12
   24 CDP-glycerol_C12H19N3O13P2 + Diglucosyl-1,2 diisopentadecanoylglycerol ⇌ 24 CMP_C9H13N3O8P + Isopentadecanoyllipoteichoic acid (n=24), linked, unsubstituted  (cytosol)
   Genes: peg.3579

452. isoheptadecanoyl-CDPdiacylglycerol:sn-glycerol-3-phosphate 3-phosphatidyltransferase (rxn10259), EC 2.7.8.5
   sn-Glycerol 3-phosphate + CDP-1,2-diisoheptadecanoylglycerol ⇌ CMP_C9H13N3O8P + Diisoheptadecanoylphosphatidylglycerophosphate  (cytosol)
   Genes: peg.1695

453. dUTP:cytidine 5'-phosphotransferase (r0531), EC 2.7.1.48
   dUTP_C9H12N2O14P3 + Cytidine_C9H13N3O5 ⇌ CMP_C9H13N3O8P + dUDP_C9H12N2O11P2  (cytosol)
   Genes: peg.2736

454. isohexadecanoyl-CDPdiacylglycerol:sn-glycerol-3-phosphate 3-phosphatidyltransferase (rxn10264), EC 2.7.8.5
   sn-Glycerol 3-phosphate + CDP-1,2-diisohexadecanoylglycerol ⇌ CMP_C9H13N3O8P + Diisohexadecanoylphosphatidylglycerophosphate  (cytosol)
   Genes: peg.1695

455. anteisoheptadecanoyl-lipoteichoic acid synthesis (n=24), linked, unsubstituted (rxn10293), EC 2.7.8.12
   24 CDP-glycerol_C12H19N3O13P2 + Diglucosyl-1,2 dianteisoheptadecanoylglycerol ⇌ 24 CMP_C9H13N3O8P + Anteisoheptadecanoyllipoteichoic acid (n=24), linked, unsubstituted  (cytosol)
   Genes: peg.3579

456. isotetradecanoyl-CDPdiacylglycerol:sn-glycerol-3-phosphate 3-phosphatidyltransferase (rxn10261), EC 2.7.8.5
   sn-Glycerol 3-phosphate + CDP-1,2-diisotetradecanoylglycerol ⇌ CMP_C9H13N3O8P + Diisotetradecanoylphosphatidylglycerophosphate  (cytosol)
   Genes: peg.1695

457. isohexadecanoyl-lipoteichoic acid synthesis (n=24), linked, unsubstituted (rxn10297), EC 2.7.8.12
   24 CDP-glycerol_C12H19N3O13P2 + Diglucosyl-1,2 diisohexadecanoylglycerol ⇌ 24 CMP_C9H13N3O8P + Isohexadecanoyllipoteichoic acid (n=24), linked, unsubstituted  (cytosol)
   Genes: peg.3579

458. isoheptadecanoyl-lipoteichoic acid synthesis (n=24), linked, unsubstituted (rxn10292), EC 2.7.8.12
   24 CDP-glycerol_C12H19N3O13P2 + Diglucosyl-1,2 diisoheptadecanoylglycerol ⇌ 24 CMP_C9H13N3O8P + Isoheptadecanoyllipoteichoic acid (n=24), linked, unsubstituted  (cytosol)
   Genes: peg.3579

459. anteisopentadecanoyl-lipoteichoic acid synthesis (n=24), linked, unsubstituted (rxn10296), EC 2.7.8.12
   24 CDP-glycerol_C12H19N3O13P2 + Diglucosyl-1,2 dianteisopentadecanoylglycerol ⇌ 24 CMP_C9H13N3O8P + Anteisopentadecanoyllipoteichoic acid (n=24), linked, unsubstituted  (cytosol)
   Genes: peg.3579

460. Phosphatidylglycerol synthase (n-C16:0) (R_PGSA160), EC 2.7.8.5
   sn-Glycerol 3-phosphate + CDP-1,2-dihexadecanoylglycerol_C44H79N3O15P2 ⇌ CMP_C9H13N3O8P + Phosphatidylglycerophosphate dihexadecanoyl  (cytosol)
   Genes: peg.1695

461. myristoyl-lipoteichoic acid synthesis (n=24), linked, unsubstituted (rxn10290), EC 2.7.8.12
   24 CDP-glycerol_C12H19N3O13P2 + Diglucosyl-1,2 dimyristoylglycerol ⇌ 24 CMP_C9H13N3O8P + Myristoyllipoteichoic acid (n=24), linked, unsubstituted  (cytosol)
   Genes: peg.3579

462. anteisopentadecanoyl-CDPdiacylglycerol:sn-glycerol-3-phosphate 3-phosphatidyltransferase (rxn10263), EC 2.7.8.5
   sn-Glycerol 3-phosphate + CDP-1,2-dianteisopentadecanoylglycerol ⇌ CMP_C9H13N3O8P + Dianteisopentadecanoylphosphatidylglycerophosphate  (cytosol)
   Genes: peg.1695

463. stearoyl-lipoteichoic acid synthesis (n=24), linked, unsubstituted (rxn10291), EC 2.7.8.12
   24 CDP-glycerol_C12H19N3O13P2 + Diglucosyl-1,2 distearoylglycerol ⇌ 24 CMP_C9H13N3O8P + Stearoyllipoteichoic acid (n=24), linked, unsubstituted  (cytosol)
   Genes: peg.3579

464. isotetradecanoyl-lipoteichoic acid synthesis (n=24), linked, unsubstituted (rxn10294), EC 2.7.8.12
   24 CDP-glycerol_C12H19N3O13P2 + Diglucosyl-1,2 diisotetradecanoylglycerol ⇌ 24 CMP_C9H13N3O8P + Isotetradecanoyllipoteichoic acid (n=24), linked, unsubstituted  (cytosol)
   Genes: peg.3579

465. Phosphatidylglycerol synthase (n-C14:0) (rxn09109), EC 2.7.8.5
   sn-Glycerol 3-phosphate + CDP-1,2-ditetradecanoylglycerol_C40H71N3O15P2 ⇌ CMP_C9H13N3O8P + Phosphatidylglycerophosphate ditetradecanoyl  (cytosol)
   Genes: peg.1695

466. UTP:cytidine 5'-phosphotransferase (UTCY), EC 2.7.1.48
   UTP_C9H12N2O15P3 + Cytidine_C9H13N3O5 ⇌ UDP_C9H12N2O12P2 + CMP_C9H13N3O8P  (cytosol)
   Genes: peg.2736

467. CDP-glycerol:poly(glycerophosphate) glycerophosphotransferase (rxn10192), EC 2.7.8.12
   45 CDP-glycerol_C12H19N3O13P2 + N-Acetyl-beta-D-mannosaminyl-1,4-N-acetyl-D- glucosaminyldiphosphoundecaprenol ⇌ 45 CMP_C9H13N3O8P + 45(Phosphoglyceryl)-N-Acetyl-beta-D-mannosaminyl-1,4-N-acetyl-D-glucosaminyldiphosphoundecaprenol_C206H386N2O242P47  (cytosol)
   Genes: peg.3583 and peg.3579

468. ATP:cytidine 5'-phosphotransferase (ATCY_c), EC 2.7.1.48
   ATP_C10H13N5O13P3 + Cytidine_C9H13N3O5 ⇌ ADP_C10H13N5O10P2 + CMP_C9H13N3O8P  (cytosol)
   Genes: peg.2736

469. ATP:D-galactose 1-phosphotransferase (GALK_c), EC 2.7.1.6
   ATP_C10H13N5O13P3 + D-Galactose_C6H12O6 ⇌ ADP_C10H13N5O10P2 + alpha-D-Galactose 1-phosphate  (cytosol)
   Genes: peg.3825

470. ATP:uridine 5'-phosphotransferase (AUPT), EC 2.7.1.48
   ATP_C10H13N5O13P3 + Uridine_C9H12N2O6 ⇌ ADP_C10H13N5O10P2 + UMP_C9H12N2O9P  (cytosol)
   Genes: peg.2736

471. ATP:pyruvate O2-phosphotransferase (R_PYK_h), EC 2.7.1.40
   ATP_C10H13N5O13P3 + Pyruvate_C3H3O3 ⇌ ADP_C10H13N5O10P2 + Phosphoenolpyruvate_C3H3O6P  (cytosol)
   Genes: peg.2921

472. ATP:nucleoside-diphosphate phosphatransferase (ndpk7), EC 2.7.4.6
   ATP_C10H13N5O13P3 + dCDP_C9H13N3O10P2 ⇌ ADP_C10H13N5O10P2 + dCTP_C9H13N3O13P3  (cytosol)
   Genes: peg.2277

473. ATP:pantothenate 4'-phosphotransferase (R_PNTK), EC 2.7.1.33
   ATP_C10H13N5O13P3 + Pantothenate_C9H16NO5 ⇌ ADP_C10H13N5O10P2 + D-4'-Phosphopantothenate_C9H16NO8P  (cytosol)
   Genes: peg.2381 or peg.70

474. phosphopantothenate-cysteine ligase (ppncl3), EC 6.3.2.5
   CTP_C9H13N3O14P3 + L-Cysteine_C3H7NO2S + D-4'-Phosphopantothenate_C9H16NO8P → Pyrophosphate_H2O7P2 + CMP_C9H13N3O8P + (R)-4'-Phosphopantothenoyl-L-cysteine_C12H21N2O9PS  (cytosol)
   Genes: peg.1572

475. N-[(R)-4'-Phosphopantothenoyl]-L-cysteine carboxy-lyase (r0614), EC 4.1.1.36
   H+_H + (R)-4'-Phosphopantothenoyl-L-cysteine_C12H21N2O9PS → CO2_CO2 + Pantetheine 4'-phosphate  (cytosol)
   Genes: peg.1572

476. Phosphatidylserine decarboxylase (n-C14:0) (rxn09198), EC 4.1.1.65
   2 H+_H + phosphatidylserine ditetradecanoyl ⇌ CO2_CO2 + phosphatidylethanolamine ditetradecanoyl  (cytosol)
   Genes: peg.230

477. anteisopentadecanoyl-phosphatidylserine decarboxylase (rxn10236), EC 4.1.1.65
   2 H+_H + Dianteisopentadecanoylphosphatidylserine ⇌ CO2_CO2 + Dianteisopentadecanoylphosphatidylethanolamine  (cytosol)
   Genes: peg.230

478. coproporphyrinogen-III:S-adenosyl-L-methionine (cpppgo2), EC 1.3.99.22
   2 S-Adenosyl-L-methionine_C15H23N6O5S + Coproporphyrinogen III ⇌ 2 CO2_CO2 + 2 L-Methionine_C5H11NO2S + Protoporphyrinogen IX + 2 5'-Deoxyadenosine_C10H13N5O3  (cytosol)
   Genes: peg.2553 or peg.984

479. Protein synthesis (B. subtilis) (rxn05296)
   0.4928 L-Glutamate_C5H8NO4 + 0.7723 Glycine_C2H5NO2 + 0.5051 L-Alanine_C3H7NO2 + 0.6114 L-Lysine_C6H15N2O2 + 0.2801 L-Aspartate_C4H6NO4 + 0.3653 L-Arginine_C6H15N4O2 + 0.4928 L-Glutamine_C5H10N2O3 + 0.4091 L-Serine_C3H7NO3 + 0.2145 L-Methionine_C5H11NO2S + 0.1028 L-Tryptophan_C11H12N2O2 + 0.3329 L-Phenylalanine_C9H11NO2 + 0.2097 L-Tyrosine_C9H11NO3 + 0.1073 L-Cysteine_C3H7NO2S + 0.6555 L-Leucine_C6H13NO2 + 0.1546 L-Histidine_C6H9N3O2 + 0.3041 L-Proline_C5H8NO2 + 0.2801 L-Asparagine_C4H8N2O3 + 0.5807 L-Valine_C5H11NO2 + 0.3526 L-Threonine_C4H9NO3 + 0.5107 L-Isoleucine_C6H13NO2 ⇌ Protein  (cytosol)
   Genes: (peg.103 and peg.119 and peg.116 and peg.117 and peg.128 and peg.131 and peg.4056 and peg.104 and peg.105 and peg.149 and peg.126 and peg.135 and peg.123 and peg.144 and peg.132 and peg.1606 and peg.2888 and peg.2799 and peg.121 and peg.118 and peg.127 and peg.2797 and peg.1584 and peg.124 and peg.134 and peg.3714 and peg.1510 and peg.2494 and peg.99 and peg.4112 and peg.2889 and peg.140 and peg.1652 and peg.122 and peg.2969 and peg.133 and peg.4097 and peg.111 and peg.130 and peg.150 and peg.115 and peg.142 and peg.110 and peg.141 and peg.129 and peg.1671 and peg.1601 and peg.125 and peg.4095 and peg.120 and peg.2558 and peg.2544 and peg.2743 and peg.3740 and peg.2240 and peg.2758 and peg.94 and peg.92 and peg.2530 and peg.2529 and peg.2759 and peg.1545 and peg.3035 and peg.82 and peg.38 and peg.2867 and peg.2866 and peg.1660 and peg.13 and peg.1143 and peg.2970 and peg.2812 and peg.669 and peg.670 and peg.668 and peg.1575 and peg.67 and peg.3762) or (peg.103 and peg.119 and peg.116 and peg.117 and peg.128 and peg.131 and peg.4056 and peg.104 and peg.105 and peg.149 and peg.126 and peg.135 and peg.123 and peg.144 and peg.132 and peg.1606 and peg.2888 and peg.2799 and peg.121 and peg.118 and peg.127 and peg.2797 and peg.1584 and peg.124 and peg.134 and peg.3714 and peg.1510 and peg.2494 and peg.99 and peg.4112 and peg.2889 and peg.140 and peg.1652 and peg.122 and peg.2969 and peg.133 and peg.4097 and peg.111 and peg.130 and peg.150 and peg.115 and peg.142 and peg.110 and peg.141 and peg.129 and peg.1671 and peg.1601 and peg.125 and peg.4095 and peg.120 and peg.2558 and peg.2544 and peg.2743 and peg.3740 and peg.2240 and peg.2758 and peg.94 and peg.92 and peg.2530 and peg.2529 and peg.2759 and peg.1545 and peg.3035 and peg.82 and peg.38 and peg.2867 and peg.2866 and peg.1660 and peg.13 and peg.1143 and peg.2970 and peg.2812 and peg.669 and peg.670 and peg.668 and peg.1575 and peg.67 and peg.2898)